Fatty acid synthesis in Escherichia coli 2866550
Subsystem of AGORA2 Escherichia coli 2866550, a genome-scale metabolic model of Escherichia coli 2866550, version 2.01. It holds 132 reactions and 15 genes.

1. 2-methylpropionyl-ACPmalonyl-[acyl-carrier-protein] C-acyltransferase (decarboxylating), EC 2.3.1.41
   2-methylpropionyl-ACP,isobutyryl-ACP + proton + Malonyl-[acyl-carrier protein] -> 4-methyl-3-oxo-pentanoyl-ACP + acyl carrier protein + Carbon dioxide  (cytosol)
   Genes: EC2866550_RS17360 and EC2866550_RS17340

2. 4-methyl-3-oxo-pentanoyl-ACPNADP+ oxidoreductase, EC 1.1.1.100
   4-methyl-3-oxo-pentanoyl-ACP + proton + Nicotinamide adenine dinucleotide phosphate - reduced <-> 4-methyl-3-hydroxy-pentanoyl-ACP + Nicotinamide adenine dinucleotide phosphate  (cytosol)
   Genes: EC2866550_RS17350 or EC2866550_RS01020

3. 3-methylbutanoyl-ACPmalonyl-[acyl-carrier-protein] C-acyltransferase (decarboxylating), EC 2.3.1.41
   3-methylbutanoyl-ACP,isovaleryl-ACP + proton + Malonyl-[acyl-carrier protein] -> 5-methyl-3-oxo-hexanoyl-ACP + acyl carrier protein + Carbon dioxide  (cytosol)
   Genes: EC2866550_RS17340 and EC2866550_RS17360

4. 5-methyl-3-oxo-hexanoyl-ACPNADP+ oxidoreductase, EC 1.1.1.100
   5-methyl-3-oxo-hexanoyl-ACP + proton + Nicotinamide adenine dinucleotide phosphate - reduced <-> 5-methyl-3-hydroxy-hexanoyl-ACP + Nicotinamide adenine dinucleotide phosphate  (cytosol)
   Genes: EC2866550_RS01020 or EC2866550_RS17350

5. 5-methyl-3-hydroxy-hexanoyl-ACP hydro-lyase, EC 4.2.1.59
   5-methyl-3-hydroxy-hexanoyl-ACP -> 5-methyl-trans-hex-2-enoyl-ACP + Water  (cytosol)

6. 5-methyl-trans-hex-2-enoyl-ACPNAD+ oxidoreductase (A-specific), EC 1.3.1.9
   5-methyl-trans-hex-2-enoyl-ACP + proton + Nicotinamide adenine dinucleotide - reduced -> 5-methyl-hexanoyl-ACP + Nicotinamide adenine dinucleotide  (cytosol)
   Genes: EC2866550_RS16360

7. 5-methyl-hexanoyl-ACPmalonyl-[acyl-carrier-protein] C-acyltransferase (decarboxylating), EC 2.3.1.41
   5-methyl-hexanoyl-ACP + proton + Malonyl-[acyl-carrier protein] -> 7-methyl-3-oxo-octanoyl-ACP + acyl carrier protein + Carbon dioxide  (cytosol)
   Genes: EC2866550_RS17360 and EC2866550_RS17340

8. 7-methyl-3-oxo-octanoyl-ACPNADP+ oxidoreductase, EC 1.1.1.100
   7-methyl-3-oxo-octanoyl-ACP + proton + Nicotinamide adenine dinucleotide phosphate - reduced <-> 7-methyl-3-hydroxy-octanoyl-ACP + Nicotinamide adenine dinucleotide phosphate  (cytosol)
   Genes: EC2866550_RS17350 or EC2866550_RS01020

9. 7-methyl-3-hydroxy-octanoyl-ACP hydro-lyase, EC 4.2.1.59
   7-methyl-3-hydroxy-octanoyl-ACP -> 7-methyl-trans-oct-2-enoyl-ACP + Water  (cytosol)

10. 7-methyl-trans-oct-2-enoyl-ACPNAD+ oxidoreductase (A-specific), EC 1.3.1.9
   7-methyl-trans-oct-2-enoyl-ACP + proton + Nicotinamide adenine dinucleotide - reduced -> 7-methyl-octanoyl-ACP + Nicotinamide adenine dinucleotide  (cytosol)
   Genes: EC2866550_RS16360

11. 7-methyl-octanoyl-ACPmalonyl-[acyl-carrier-protein] C-acyltransferase (decarboxylating), EC 2.3.1.41
   7-methyl-octanoyl-ACP + proton + Malonyl-[acyl-carrier protein] -> 9-methyl-3-oxo-decanoyl-ACP + acyl carrier protein + Carbon dioxide  (cytosol)
   Genes: EC2866550_RS17360 and EC2866550_RS17340

12. 9-methyl-3-oxo-decanoyl-ACPNADP+ oxidoreductase, EC 1.1.1.100
   9-methyl-3-oxo-decanoyl-ACP + proton + Nicotinamide adenine dinucleotide phosphate - reduced <-> 9-methyl-3-hydroxy-decanoyl-ACP + Nicotinamide adenine dinucleotide phosphate  (cytosol)
   Genes: EC2866550_RS01020 or EC2866550_RS17350

13. 9-methyl-3-hydroxy-decanoyl-ACP hydro-lyase, EC 4.2.1.59
   9-methyl-3-hydroxy-decanoyl-ACP -> 9-methyl-trans-dec-2-enoyl-ACP + Water  (cytosol)

14. 9-methyl-trans-dec-2-enoyl-ACPNAD+ oxidoreductase (A-specific), EC 1.3.1.9
   9-methyl-trans-dec-2-enoyl-ACP + proton + Nicotinamide adenine dinucleotide - reduced -> 9-methyl-decanoyl-ACP + Nicotinamide adenine dinucleotide  (cytosol)
   Genes: EC2866550_RS16360

15. 9-methyl-decanoyl-ACPmalonyl-[acyl-carrier-protein] C-acyltransferase (decarboxylating), EC 2.3.1.41
   9-methyl-decanoyl-ACP + proton + Malonyl-[acyl-carrier protein] -> 11-methyl-3-oxo-dodecanoyl-ACP + acyl carrier protein + Carbon dioxide  (cytosol)
   Genes: EC2866550_RS17360 and EC2866550_RS17340

16. 11-methyl-3-oxo-dodecanoyl-ACPNADP+ oxidoreductase, EC 1.1.1.100
   11-methyl-3-oxo-dodecanoyl-ACP + proton + Nicotinamide adenine dinucleotide phosphate - reduced <-> 11-methyl-3-hydroxy-dodecanoyl-ACP + Nicotinamide adenine dinucleotide phosphate  (cytosol)
   Genes: EC2866550_RS17350 or EC2866550_RS01020

17. 11-methyl-3-hydroxy-dodecanoyl-ACP hydro-lyase, EC 4.2.1.59
   11-methyl-3-hydroxy-dodecanoyl-ACP -> 11-methyl-trans-dodec-2-enoyl-ACP + Water  (cytosol)

18. 11-methyl-trans-dodec-2-enoyl-ACPNAD+ oxidoreductase (A-specific), EC 1.3.1.9
   11-methyl-trans-dodec-2-enoyl-ACP + proton + Nicotinamide adenine dinucleotide - reduced -> 11-methyl-dodecanoyl-ACP + Nicotinamide adenine dinucleotide  (cytosol)
   Genes: EC2866550_RS16360

19. 11-methyl-dodecanoyl-ACPmalonyl-[acyl-carrier-protein] C-acyltransferase (decarboxylating), EC 2.3.1.41
   11-methyl-dodecanoyl-ACP + proton + Malonyl-[acyl-carrier protein] -> 13-methyl-3-oxo-tetra-decanoyl-ACP + acyl carrier protein + Carbon dioxide  (cytosol)
   Genes: EC2866550_RS17340 and EC2866550_RS17360

20. 13-methyl-3-oxo-tetra-decanoyl-ACPNADP+ oxidoreductase, EC 1.1.1.100
   13-methyl-3-oxo-tetra-decanoyl-ACP + proton + Nicotinamide adenine dinucleotide phosphate - reduced <-> 13-methyl-3-hydroxy-tetra-decanoyl-ACP + Nicotinamide adenine dinucleotide phosphate  (cytosol)
   Genes: EC2866550_RS17350 or EC2866550_RS01020

21. 13-methyl-3-hydroxy-tetra-decanoyl-ACP hydro-lyase, EC 4.2.1.59
   13-methyl-3-hydroxy-tetra-decanoyl-ACP -> 13-methyl-trans-tetra-dec-2-enoyl-ACP + Water  (cytosol)

22. 13-methyl-trans-tetra-dec-2-enoyl-ACPNAD+ oxidoreductase (A-specific), EC 1.3.1.9
   13-methyl-trans-tetra-dec-2-enoyl-ACP + proton + Nicotinamide adenine dinucleotide - reduced -> 13-methyl-tetra-decanoyl-ACP + Nicotinamide adenine dinucleotide  (cytosol)
   Genes: EC2866550_RS16360

23. 13-methyl-tetra-decanoyl-ACPmalonyl-[acyl-carrier-protein] C-acyltransferase (decarboxylating), EC 2.3.1.41
   13-methyl-tetra-decanoyl-ACP + proton + Malonyl-[acyl-carrier protein] -> 15-methyl-3-oxo-hexa-decanoyl-ACP + acyl carrier protein + Carbon dioxide  (cytosol)
   Genes: EC2866550_RS17340 and EC2866550_RS17360

24. 15-methyl-3-oxo-hexa-decanoyl-ACPNADP+ oxidoreductase, EC 1.1.1.100
   15-methyl-3-oxo-hexa-decanoyl-ACP + proton + Nicotinamide adenine dinucleotide phosphate - reduced <-> 15-methyl-3-hydroxy-hexa-decanoyl-ACP + Nicotinamide adenine dinucleotide phosphate  (cytosol)
   Genes: EC2866550_RS17350 or EC2866550_RS01020

25. 15-methyl-3-hydroxy-hexa-decanoyl-ACP hydro-lyase, EC 4.2.1.59
   15-methyl-3-hydroxy-hexa-decanoyl-ACP -> 15-methyl-trans-hexa-dec-2-enoyl-ACP + Water  (cytosol)

26. 15-methyl-trans-hexa-dec-2-enoyl-ACPNAD+ oxidoreductase (A-specific), EC 1.3.1.9
   15-methyl-trans-hexa-dec-2-enoyl-ACP + proton + Nicotinamide adenine dinucleotide - reduced -> 15-methyl-hexa-decanoyl-ACP + Nicotinamide adenine dinucleotide  (cytosol)
   Genes: EC2866550_RS16360

27. 4-methyl-3-oxo-hexanoyl-ACPmalonyl-[acyl-carrier-protein] C-acyltransferase (decarboxylating), EC 2.3.1.41
   2-methylbutanoyl-ACP,2-methylbutyryl-ACP + proton + Malonyl-[acyl-carrier protein] -> 4-methyl-3-oxo-hexanoyl-ACP + acyl carrier protein + Carbon dioxide  (cytosol)
   Genes: EC2866550_RS17360 and EC2866550_RS17340

28. 4-methyl-3-oxo-hexanoyl-ACPNADP+ oxidoreductase, EC 1.1.1.100
   4-methyl-3-oxo-hexanoyl-ACP + proton + Nicotinamide adenine dinucleotide phosphate - reduced <-> 4-methyl-3-hydroxy-hexanoyl-ACP + Nicotinamide adenine dinucleotide phosphate  (cytosol)
   Genes: EC2866550_RS01020 or EC2866550_RS17350

29. 4-methyl-3-hydroxy-hexanoyl-ACP hydro-lyase, EC 4.2.1.59
   4-methyl-3-hydroxy-hexanoyl-ACP -> 4-methyl-trans-hex-2-enoyl-ACP + Water  (cytosol)

30. 4-methyl-trans-hex-2-enoyl-ACPNAD+ oxidoreductase (A-specific), EC 1.3.1.9
   4-methyl-trans-hex-2-enoyl-ACP + proton + Nicotinamide adenine dinucleotide - reduced -> 4-methyl-hexanoyl-ACP + Nicotinamide adenine dinucleotide  (cytosol)
   Genes: EC2866550_RS16360

31. 4-methyl-hexanoyl-ACPmalonyl-[acyl-carrier-protein] C-acyltransferase (decarboxylating), EC 2.3.1.41
   4-methyl-hexanoyl-ACP + proton + Malonyl-[acyl-carrier protein] -> 6-methyl-3-oxo-octanoyl-ACP + acyl carrier protein + Carbon dioxide  (cytosol)
   Genes: EC2866550_RS17340 and EC2866550_RS17360

32. 6-methyl-3-oxo-octanoyl-ACPNADP+ oxidoreductase, EC 1.1.1.100
   6-methyl-3-oxo-octanoyl-ACP + proton + Nicotinamide adenine dinucleotide phosphate - reduced <-> 6-methyl-3-hydroxy-octanoyl-ACP + Nicotinamide adenine dinucleotide phosphate  (cytosol)
   Genes: EC2866550_RS17350 or EC2866550_RS01020

33. 6-methyl-3-hydroxy-octanoyl-ACP hydro-lyase, EC 4.2.1.59
   6-methyl-3-hydroxy-octanoyl-ACP -> 6-methyl-trans-oct-2-enoyl-ACP + Water  (cytosol)

34. 6-methyl-trans-oct-2-enoyl-ACPNAD+ oxidoreductase (A-specific), EC 1.3.1.9
   6-methyl-trans-oct-2-enoyl-ACP + proton + Nicotinamide adenine dinucleotide - reduced -> 6-methyl-octanoyl-ACP + Nicotinamide adenine dinucleotide  (cytosol)
   Genes: EC2866550_RS16360

35. 6-methyl-octanoyl-ACPmalonyl-[acyl-carrier-protein] C-acyltransferase (decarboxylating), EC 2.3.1.41
   6-methyl-octanoyl-ACP + proton + Malonyl-[acyl-carrier protein] -> 8-methyl-3-oxo-decanoyl-ACP + acyl carrier protein + Carbon dioxide  (cytosol)
   Genes: EC2866550_RS17340 and EC2866550_RS17360

36. 8-methyl-3-oxo-decanoyl-ACPNADP+ oxidoreductase, EC 1.1.1.100
   8-methyl-3-oxo-decanoyl-ACP + proton + Nicotinamide adenine dinucleotide phosphate - reduced <-> 8-methyl-3-hydroxy-decanoyl-ACP + Nicotinamide adenine dinucleotide phosphate  (cytosol)
   Genes: EC2866550_RS17350 or EC2866550_RS01020

37. 8-methyl-3-hydroxy-decanoyl-ACP hydro-lyase, EC 4.2.1.59
   8-methyl-3-hydroxy-decanoyl-ACP -> 8-methyl-trans-dec-2-enoyl-ACP + Water  (cytosol)

38. 8-methyl-trans-dec-2-enoyl-ACPNAD+ oxidoreductase (A-specific), EC 1.3.1.9
   8-methyl-trans-dec-2-enoyl-ACP + proton + Nicotinamide adenine dinucleotide - reduced -> 8-methyl-decanoyl-ACP + Nicotinamide adenine dinucleotide  (cytosol)
   Genes: EC2866550_RS16360

39. 8-methyl-decanoyl-ACPmalonyl-[acyl-carrier-protein] C-acyltransferase (decarboxylating), EC 2.3.1.41
   8-methyl-decanoyl-ACP + proton + Malonyl-[acyl-carrier protein] -> 10-methyl-3-oxo-dodecanoyl-ACP + acyl carrier protein + Carbon dioxide  (cytosol)
   Genes: EC2866550_RS17360 and EC2866550_RS17340

40. 10-methyl-3-oxo-dodecanoyl-ACPNADP+ oxidoreductase, EC 1.1.1.100
   10-methyl-3-oxo-dodecanoyl-ACP + proton + Nicotinamide adenine dinucleotide phosphate - reduced <-> 10-methyl-3-hydroxy-dodecanoyl-ACP + Nicotinamide adenine dinucleotide phosphate  (cytosol)
   Genes: EC2866550_RS17350 or EC2866550_RS01020

41. 10-methyl-3-hydroxy-dodecanoyl-ACP hydro-lyase, EC 4.2.1.59
   10-methyl-3-hydroxy-dodecanoyl-ACP -> 10-methyl-trans-dodec-2-enoyl-ACP + Water  (cytosol)

42. 10-methyl-trans-dodec-2-enoyl-ACPNAD+ oxidoreductase (A-specific), EC 1.3.1.9
   10-methyl-trans-dodec-2-enoyl-ACP + proton + Nicotinamide adenine dinucleotide - reduced -> 10-methyl-dodecanoyl-ACP + Nicotinamide adenine dinucleotide  (cytosol)
   Genes: EC2866550_RS16360

43. 10-methyl-dodecanoyl-ACPmalonyl-[acyl-carrier-protein] C-acyltransferase (decarboxylating), EC 2.3.1.41
   10-methyl-dodecanoyl-ACP + proton + Malonyl-[acyl-carrier protein] -> 12-methyl-3-oxo-tetra-decanoyl-ACP + acyl carrier protein + Carbon dioxide  (cytosol)
   Genes: EC2866550_RS17340 and EC2866550_RS17360

44. 12-methyl-3-oxo-tetra-decanoyl-ACPNADP+ oxidoreductase, EC 1.1.1.100
   12-methyl-3-oxo-tetra-decanoyl-ACP + proton + Nicotinamide adenine dinucleotide phosphate - reduced <-> 12-methyl-3-hydroxy-tetra-decanoyl-ACP + Nicotinamide adenine dinucleotide phosphate  (cytosol)
   Genes: EC2866550_RS01020 or EC2866550_RS17350

45. 12-methyl-3-hydroxy-tetra-decanoyl-ACP hydro-lyase, EC 4.2.1.59
   12-methyl-3-hydroxy-tetra-decanoyl-ACP -> 12-methyl-trans-tetra-dec-2-enoyl-ACP + Water  (cytosol)

46. 12-methyl-trans-tetra-dec-2-enoyl-ACPNAD+ oxidoreductase (A-specific), EC 1.3.1.9
   12-methyl-trans-tetra-dec-2-enoyl-ACP + proton + Nicotinamide adenine dinucleotide - reduced -> 12-methyl-tetra-decanoyl-ACP + Nicotinamide adenine dinucleotide  (cytosol)
   Genes: EC2866550_RS16360

47. 12-methyl-tetra-decanoyl-ACPmalonyl-[acyl-carrier-protein] C-acyltransferase (decarboxylating), EC 2.3.1.41
   12-methyl-tetra-decanoyl-ACP + proton + Malonyl-[acyl-carrier protein] -> 14-methyl-3-oxo-hexa-decanoyl-ACP + acyl carrier protein + Carbon dioxide  (cytosol)
   Genes: EC2866550_RS17340 and EC2866550_RS17360

48. 14-methyl-3-oxo-hexa-decanoyl-ACPNADP+ oxidoreductase, EC 1.1.1.100
   14-methyl-3-oxo-hexa-decanoyl-ACP + proton + Nicotinamide adenine dinucleotide phosphate - reduced <-> 14-methyl-3-hydroxy-hexa-decanoyl-ACP + Nicotinamide adenine dinucleotide phosphate  (cytosol)
   Genes: EC2866550_RS01020 or EC2866550_RS17350

49. 14-methyl-3-hydroxy-hexa-decanoyl-ACP hydro-lyase, EC 4.2.1.59
   14-methyl-3-hydroxy-hexa-decanoyl-ACP -> 14-methyl-trans-hexa-dec-2-enoyl-ACP + Water  (cytosol)

50. 14-methyl-trans-hexa-dec-2-enoyl-ACPNAD+ oxidoreductase (A-specific), EC 1.3.1.9
   14-methyl-trans-hexa-dec-2-enoyl-ACP + proton + Nicotinamide adenine dinucleotide - reduced -> 14-methyl-hexa-decanoyl-ACP + Nicotinamide adenine dinucleotide  (cytosol)
   Genes: EC2866550_RS16360

51. 10-methyl-trans-undec-2-enoyl-ACPNAD+ oxidoreductase (A-specific), EC 1.3.1.9
   10-methyl-trans-undec-2-enoyl-ACP + proton + Nicotinamide adenine dinucleotide - reduced -> 10-methyl-undecanoyl-ACP + Nicotinamide adenine dinucleotide  (cytosol)
   Genes: EC2866550_RS16360

52. 10-methyl-undecanoyl-ACPmalonyl-[acyl-carrier-protein] C-acyltransferase (decarboxylating), EC 2.3.1.41
   10-methyl-undecanoyl-ACP + proton + Malonyl-[acyl-carrier protein] -> 12-methyl-3-oxo-tridecanoyl-ACP + acyl carrier protein + Carbon dioxide  (cytosol)
   Genes: EC2866550_RS17360 and EC2866550_RS17340

53. 12-methyl-3-oxo-tridecanoyl-ACPNADP+ oxidoreductase, EC 1.1.1.100
   12-methyl-3-oxo-tridecanoyl-ACP + proton + Nicotinamide adenine dinucleotide phosphate - reduced <-> 12-methyl-3-hydroxy-tridecanoyl-ACP + Nicotinamide adenine dinucleotide phosphate  (cytosol)
   Genes: EC2866550_RS17350 or EC2866550_RS01020

54. 12-methyl-trans-tridec-2-enoyl-ACPNAD+ oxidoreductase (A-specific), EC 1.3.1.9
   12-methyl-trans-tridec-2-enoyl-ACP + proton + Nicotinamide adenine dinucleotide - reduced -> 12-methyl-tridecanoyl-ACP + Nicotinamide adenine dinucleotide  (cytosol)
   Genes: EC2866550_RS16360

55. 12-methyl-tridecanoyl-ACPmalonyl-[acyl-carrier-protein] C-acyltransferase (decarboxylating), EC 2.3.1.41
   12-methyl-tridecanoyl-ACP + proton + Malonyl-[acyl-carrier protein] -> 14-methyl-3-oxo-pentadecanoyl-ACP + acyl carrier protein + Carbon dioxide  (cytosol)
   Genes: EC2866550_RS17340 and EC2866550_RS17360

56. 14-methyl-3-oxo-pentadecanoyl-ACPNADP+ oxidoreductase, EC 1.1.1.100
   14-methyl-3-oxo-pentadecanoyl-ACP + proton + Nicotinamide adenine dinucleotide phosphate - reduced <-> 14-methyl-3-hydroxy-pentadecanoyl-ACP + Nicotinamide adenine dinucleotide phosphate  (cytosol)
   Genes: EC2866550_RS01020 or EC2866550_RS17350

57. 14-methyl-trans-pentadec-2-enoyl-ACPNAD+ oxidoreductase (A-specific), EC 1.3.1.9
   14-methyl-trans-pentadec-2-enoyl-ACP + proton + Nicotinamide adenine dinucleotide - reduced -> 14-methyl-pentadecanoyl-ACP + Nicotinamide adenine dinucleotide  (cytosol)
   Genes: EC2866550_RS16360

58. 4-methyl-trans-pent-2-enoyl-ACPNAD+ oxidoreductase (A-specific), EC 1.3.1.9
   4-methyl-trans-pent-2-enoyl-ACP + proton + Nicotinamide adenine dinucleotide - reduced -> 4-methyl-pentanoyl-ACP + Nicotinamide adenine dinucleotide  (cytosol)
   Genes: EC2866550_RS16360

59. 4-methyl-pentanoyl-ACPmalonyl-[acyl-carrier-protein] C-acyltransferase (decarboxylating), EC 2.3.1.41
   4-methyl-pentanoyl-ACP + proton + Malonyl-[acyl-carrier protein] -> 6-methyl-3-oxo-heptanoyl-ACP + acyl carrier protein + Carbon dioxide  (cytosol)
   Genes: EC2866550_RS17340 and EC2866550_RS17360

60. 6-methyl-3-oxo-heptanoyl-ACPNADP+ oxidoreductase, EC 1.1.1.100
   6-methyl-3-oxo-heptanoyl-ACP + proton + Nicotinamide adenine dinucleotide phosphate - reduced <-> 6-methyl-3-hydroxy-heptanoyl-ACP + Nicotinamide adenine dinucleotide phosphate  (cytosol)
   Genes: EC2866550_RS17350 or EC2866550_RS01020

61. 6-methyl-trans-hept-2-enoyl-ACPNAD+ oxidoreductase (A-specific), EC 1.3.1.9
   6-methyl-trans-hept-2-enoyl-ACP + proton + Nicotinamide adenine dinucleotide - reduced -> 6-methyl-heptanoyl-ACP + Nicotinamide adenine dinucleotide  (cytosol)
   Genes: EC2866550_RS16360

62. 6-methyl-heptanoyl-ACPmalonyl-[acyl-carrier-protein] C-acyltransferase (decarboxylating), EC 2.3.1.41
   6-methyl-heptanoyl-ACP + proton + Malonyl-[acyl-carrier protein] -> 8-methyl-3-oxo-nonanoyl-ACP + acyl carrier protein + Carbon dioxide  (cytosol)
   Genes: EC2866550_RS17360 and EC2866550_RS17340

63. 8-methyl-3-oxo-nonanoyl-ACPNADP+ oxidoreductase, EC 1.1.1.100
   8-methyl-3-oxo-nonanoyl-ACP + proton + Nicotinamide adenine dinucleotide phosphate - reduced <-> 8-methyl-3-hydroxy-nonanoyl-ACP + Nicotinamide adenine dinucleotide phosphate  (cytosol)
   Genes: EC2866550_RS01020 or EC2866550_RS17350

64. 8-methyl-trans-non-2-enoyl-ACPNAD+ oxidoreductase (A-specific), EC 1.3.1.9
   8-methyl-trans-non-2-enoyl-ACP + proton + Nicotinamide adenine dinucleotide - reduced -> 8-methyl-nonanoyl-ACP + Nicotinamide adenine dinucleotide  (cytosol)
   Genes: EC2866550_RS16360

65. 8-methyl-nonanoyl-ACPmalonyl-[acyl-carrier-protein] C-acyltransferase (decarboxylating), EC 2.3.1.41
   8-methyl-nonanoyl-ACP + proton + Malonyl-[acyl-carrier protein] -> 10-methyl-3-oxo-undecanoyl-ACP + acyl carrier protein + Carbon dioxide  (cytosol)
   Genes: EC2866550_RS17360 and EC2866550_RS17340

66. 10-methyl-3-oxo-undecanoyl-ACPNADP+ oxidoreductase, EC 1.1.1.100
   10-methyl-3-oxo-undecanoyl-ACP + proton + Nicotinamide adenine dinucleotide phosphate - reduced <-> 10-methyl-3-hydroxy-undecanoyl-ACP + Nicotinamide adenine dinucleotide phosphate  (cytosol)
   Genes: EC2866550_RS01020 or EC2866550_RS17350

67. 3-hydroxyacyl-CoA dehydratase (3-hydroxyisobutyryl-CoA), EC 4.2.1.17
   2-Methylprop-2-enoyl-CoA + Water -> (S)-3-Hydroxyisobutyryl-CoA  (cytosol)
   Genes: EC2866550_RS02880 or EC2866550_RS10495

68. 3-hydroxyacyl-CoA ((R)-3-hydroxybutanoyl-CoA), EC 4.2.1.55
   (R)-3-hydroxybutanoyl-CoA(4-) <-> crotonoyl-CoA(4-) + Water  (cytosol)
   Genes: EC2866550_RS01030

69. 3-hydroxyacyl-CoA dehydratase (3-hydroxybutanoyl-CoA), EC 4.2.1.17
   (S)-3-hydroxybutanoyl-CoA(4-) <-> crotonoyl-CoA(4-) + Water  (cytosol)
   Genes: EC2866550_RS10495 or EC2866550_RS02880

70. 2-Methylprop-2-enoyl-CoA (2-Methylbut-2-enoyl-CoA), EC 4.2.1.17
   2-methylcrotonoyl-CoA(4-) + Water <-> (2S,3S)-3-hydroxy-2-methylbutanoyl-CoA(4-)  (cytosol)
   Genes: EC2866550_RS02880 or EC2866550_RS10495

71. 3-hydroxyacyl-CoA dehydrogenase (2-Methylacetoacetyl-CoA), EC 1.1.1.35
   (2S,3S)-3-hydroxy-2-methylbutanoyl-CoA(4-) + Nicotinamide adenine dinucleotide <-> 2-methylacetoacetyl-CoA(4-) + proton + Nicotinamide adenine dinucleotide - reduced  (cytosol)
   Genes: (unknown gene and (EC2866550_RS10495 or EC2866550_RS02880)) or (EC2866550_RS10495 or EC2866550_RS02880)

72. Fatty-Acid- Coenzyme A Ligase (Tetradecanoate), EC 6.2.1.3
   ATP + Coenzyme A + tetradecanoate (n-C14:0) -> AMP + Diphosphate + Tetradecanoyl-CoA (n-C14:0CoA)  (cytosol)
   Genes: WP_001295492.1 or EC2866550_RS13885 or EC2866550_RS12180

73. C160 Fatty Acid Activation, EC 6.2.1.3
   ATP + Coenzyme A + Hexadecanoate (n-C16:0) -> AMP + Palmitoyl-CoA (n-C16:0CoA) + Diphosphate  (cytosol)
   Genes: EC2866550_RS13885 or EC2866550_RS12180 or WP_001295492.1

74. Fatty-Acid- Coenzyme A Ligase (Hexadecenoate)
   ATP + Coenzyme A + Hexadecenoate (n-C16:1) <-> AMP + Hexadecenoyl-CoA (n-C16:1CoA) + Diphosphate  (cytosol)
   Genes: EC2866550_RS12180 or EC2866550_RS13885 or WP_001295492.1

75. C180 Fatty Acid Activation, EC 6.2.1.3
   ATP + Coenzyme A + octadecanoate (n-C18:0) -> AMP + Diphosphate + Stearoyl-CoA (n-C18:0CoA)  (cytosol)
   Genes: EC2866550_RS12180 or EC2866550_RS13885 or WP_001295492.1

76. C181 Fatty Acid Activation, EC 6.2.1.3
   ATP + Coenzyme A + octadecenoate (n-C18:1) -> AMP + Octadecenoyl-CoA (n-C18:1CoA) + Diphosphate  (cytosol)
   Genes: EC2866550_RS13885 or EC2866550_RS12180 or WP_001295492.1

77. fatty-acid--CoA ligase (ANTEISO15), EC 6.2.1.3
   ATP + Coenzyme A + Fatty acid (Anteiso-C15:0) <-> fa4coa,Anteiso-C15:0 CoA Anteisopentadecanoyl-CoA + AMP + Diphosphate  (cytosol)
   Genes: WP_001295492.1 or EC2866550_RS13885 or EC2866550_RS12180

78. fatty-acid--CoA ligase (ANTEISO17), EC 6.2.1.3
   ATP + Coenzyme A + Fatty acid (Anteiso-C17:0) <-> fa12coa,Anteiso-C17:0 CoA Anteisoheptadecanoyl-CoA + AMP + Diphosphate  (cytosol)
   Genes: EC2866550_RS13885 or EC2866550_RS12180 or WP_001295492.1

79. fatty-acid--CoA ligase (ISO14), EC 6.2.1.3
   ATP + Coenzyme A + Fatty acid (Iso-C14:0) <-> AMP + fa1coa,Iso-C14:0 CoA Isotetradecanoyl-CoA + Diphosphate  (cytosol)
   Genes: EC2866550_RS13885 or EC2866550_RS12180 or WP_001295492.1

80. fatty-acid--CoA ligase (ISO15), EC 6.2.1.3
   ATP + Coenzyme A + Fatty acid (Iso-C15:0) <-> AMP + fa3coa,Iso-C15:0 CoA Isopentadecanoyl-CoA + Diphosphate  (cytosol)
   Genes: EC2866550_RS13885 or EC2866550_RS12180 or WP_001295492.1

81. fatty-acid--CoA ligase (ISO16), EC 6.2.1.3
   ATP + Coenzyme A + Fatty acid (iso-C16:0) <-> AMP + fa6coa,Iso-C16:0 CoA Isohexadecanoyl-CoA + Diphosphate  (cytosol)
   Genes: EC2866550_RS13885 or EC2866550_RS12180 or WP_001295492.1

82. fatty-acid--CoA ligase (ISO17), EC 6.2.1.3
   ATP + Coenzyme A + Fatty acid (Iso-C17:0) <-> AMP + fa11coa, Iso-C17:0 CoA Isoheptadecanoyl-CoA + Diphosphate  (cytosol)
   Genes: EC2866550_RS13885 or EC2866550_RS12180 or WP_001295492.1

83. 3-hydroxyacyl-CoA dehydrogenase (acetoacetyl-CoA), EC 1.1.1.35
   Acetoacetyl-CoA + proton + Nicotinamide adenine dinucleotide - reduced <-> (S)-3-hydroxybutanoyl-CoA(4-) + Nicotinamide adenine dinucleotide  (cytosol)
   Genes: ((EC2866550_RS10495 or EC2866550_RS02880) and unknown gene) or (EC2866550_RS02880 or EC2866550_RS10495)

84. 3-hydroxyacyl-CoA dehydrogenase (3-oxohexanoyl-CoA), EC 1.1.1.35
   3-Oxohexanoyl-CoA + proton + Nicotinamide adenine dinucleotide - reduced <-> (S)-3-Hydroxyhexanoyl-CoA + Nicotinamide adenine dinucleotide  (cytosol)
   Genes: (unknown gene and (EC2866550_RS10495 or EC2866550_RS02880)) or (EC2866550_RS02880 or EC2866550_RS10495)

85. 3-hydroxyacyl-CoA dehydrogenase (3-oxooctanoyl-CoA), EC 1.1.1.35
   3-Oxooctanoyl-CoA + proton + Nicotinamide adenine dinucleotide - reduced <-> (S)-3-Hydroxyoctanoyl-CoA + Nicotinamide adenine dinucleotide  (cytosol)
   Genes: ((EC2866550_RS02880 or EC2866550_RS10495) and unknown gene) or (EC2866550_RS02880 or EC2866550_RS10495)

86. 3-hydroxyacyl-CoA dehydratase (3-hydroxyoctanoyl-CoA), EC 4.2.1.17
   (S)-3-Hydroxyoctanoyl-CoA <-> Water + trans-Oct-2-enoyl-CoA  (cytosol)
   Genes: EC2866550_RS10495 or EC2866550_RS02880

87. 3-hydroxyacyl-CoA dehydrogenase (3-oxodecanoyl-CoA), EC 1.1.1.35
   3-Oxodecanoyl-CoA + proton + Nicotinamide adenine dinucleotide - reduced <-> (S)-3-Hydroxydecanoyl-CoA + Nicotinamide adenine dinucleotide  (cytosol)
   Genes: (unknown gene and (EC2866550_RS02880 or EC2866550_RS10495)) or (EC2866550_RS02880 or EC2866550_RS10495)

88. 3-hydroxyacyl-CoA dehydratase (3-hydroxydecanoyl-CoA), EC 4.2.1.17
   (S)-3-Hydroxydecanoyl-CoA <-> trans-Dec-2-enoyl-CoA + Water  (cytosol)
   Genes: EC2866550_RS10495 or EC2866550_RS02880

89. 3-hydroxyacyl-CoA dehydrogenase (3-oxododecanoyl-CoA), EC 1.1.1.35
   3-Oxododecanoyl-CoA + proton + Nicotinamide adenine dinucleotide - reduced <-> (S)-3-Hydroxydodecanoyl-CoA + Nicotinamide adenine dinucleotide  (cytosol)
   Genes: (unknown gene and (EC2866550_RS02880 or EC2866550_RS10495)) or (EC2866550_RS10495 or EC2866550_RS02880)

90. 3-hydroxyacyl-CoA dehydratase (3-hydroxydodecanoyl-CoA), EC 4.2.1.17
   (S)-3-Hydroxydodecanoyl-CoA <-> trans-Dodec-2-enoyl-CoA + Water  (cytosol)
   Genes: EC2866550_RS02880 or EC2866550_RS10495

91. 3-hydroxyacyl-CoA dehydrogenase (3-oxotetradecanoyl-CoA), EC 1.1.1.35
   3-Oxotetradecanoyl-CoA + proton + Nicotinamide adenine dinucleotide - reduced <-> (S)-3-Hydroxytetradecanoyl-CoA + Nicotinamide adenine dinucleotide  (cytosol)
   Genes: (unknown gene and (EC2866550_RS02880 or EC2866550_RS10495)) or (EC2866550_RS02880 or EC2866550_RS10495)

92. 3-hydroxyacyl-CoA dehydratase (3-hydroxytetradecanoyl-CoA), EC 4.2.1.17
   (S)-3-Hydroxytetradecanoyl-CoA <-> Water + trans-Tetradec-2-enoyl-CoA  (cytosol)
   Genes: EC2866550_RS10495 or EC2866550_RS02880

93. 3-hydroxyacyl-CoA dehydrogenase (3-oxohexadecanoyl-CoA), EC 1.1.1.35
   3-oxopalmitoyl-CoA(4-) + proton + Nicotinamide adenine dinucleotide - reduced <-> (S)-3-Hydroxyhexadecanoyl-CoA + Nicotinamide adenine dinucleotide  (cytosol)
   Genes: ((EC2866550_RS10495 or EC2866550_RS02880) and unknown gene) or (EC2866550_RS02880 or EC2866550_RS10495)

94. 3-hydroxyacyl-CoA dehydratase (3-hydroxyhexadecanoyl-CoA), EC 4.2.1.17
   (S)-3-Hydroxyhexadecanoyl-CoA <-> Water + trans-Hexadec-2-enoyl-CoA  (cytosol)
   Genes: EC2866550_RS10495 or EC2866550_RS02880

95. 3-hydroxyadipyl-CoA dehydrogenase (NADH), EC 1.1.1.35
   (3S)-3-Hydroxyadipyl-CoA + Nicotinamide adenine dinucleotide -> proton + Nicotinamide adenine dinucleotide - reduced + 3-Oxoadipyl-CoA  (cytosol)
   Genes: (unknown gene and (EC2866550_RS02880 or EC2866550_RS10495)) or (EC2866550_RS02880 or EC2866550_RS10495)

96. beta-ketoacyl-ACP synthase, EC 2.3.1.41
   Acetyl-ACP + proton + Malonyl-[acyl-carrier protein] -> acyl carrier protein + Acetoacetyl-ACP + Carbon dioxide  (cytosol)
   Genes: (EC2866550_RS17360 and EC2866550_RS17340) or EC2866550_RS10585

97. 3-oxoacyl-[acyl-carrier-protein] reductase (n-C4:0), EC 1.1.1.100
   Acetoacetyl-ACP + proton + Nicotinamide adenine dinucleotide phosphate - reduced <-> (3R)-3-Hydroxyacyl-[acyl-carrier protein] + Nicotinamide adenine dinucleotide phosphate  (cytosol)
   Genes: EC2866550_RS17350 or EC2866550_RS01020

98. 3-hydroxyacyl-[acyl-carrier-protein] dehydratase (n-C4:0), EC 4.2.1.59
   (3R)-3-Hydroxyacyl-[acyl-carrier protein] -> But-2-enoyl-[acyl-carrier protein] + Water  (cytosol)

99. enoyl-[acyl-carrier-protein] reductase (NADH) (n-C4:0), EC 1.3.1.9
   But-2-enoyl-[acyl-carrier protein] + proton + Nicotinamide adenine dinucleotide - reduced -> Butyryl-ACP (n-C4:0ACP) + Nicotinamide adenine dinucleotide  (cytosol)
   Genes: EC2866550_RS16360

100. 3-oxoacyl-[acyl-carrier-protein] synthase (n-C6:0), EC 2.3.1.41
   Butyryl-ACP (n-C4:0ACP) + proton + Malonyl-[acyl-carrier protein] -> 3-Oxohexanoyl-[acyl-carrier protein] + acyl carrier protein + Carbon dioxide  (cytosol)
   Genes: (EC2866550_RS17340 and EC2866550_RS17360) or EC2866550_RS10585

101. 3-oxoacyl-[acyl-carrier-protein] reductase (n-C6:0), EC 1.1.1.100
   3-Oxohexanoyl-[acyl-carrier protein] + proton + Nicotinamide adenine dinucleotide phosphate - reduced <-> (R)-3-Hydroxyhexanoyl-[acyl-carrier protein] + Nicotinamide adenine dinucleotide phosphate  (cytosol)
   Genes: EC2866550_RS17350 or EC2866550_RS01020

102. 3-hydroxyacyl-[acyl-carrier-protein] dehydratase (n-C6:0), EC 4.2.1.59
   (R)-3-Hydroxyhexanoyl-[acyl-carrier protein] -> Water + trans-Hex-2-enoyl-[acyl-carrier protein]  (cytosol)

103. enoyl-[acyl-carrier-protein] reductase (NADH) (n-C6:0), EC 1.3.1.9
   proton + Nicotinamide adenine dinucleotide - reduced + trans-Hex-2-enoyl-[acyl-carrier protein] -> Hexanoyl-ACP (n-C6:0ACP) + Nicotinamide adenine dinucleotide  (cytosol)
   Genes: EC2866550_RS16360

104. 3-oxoacyl-[acyl-carrier-protein] synthase (n-C8:0), EC 2.3.1.41
   proton + Hexanoyl-ACP (n-C6:0ACP) + Malonyl-[acyl-carrier protein] -> 3-Oxooctanoyl-[acyl-carrier protein] + acyl carrier protein + Carbon dioxide  (cytosol)
   Genes: (EC2866550_RS17340 and EC2866550_RS17360) or EC2866550_RS10585

105. 3-oxoacyl-[acyl-carrier-protein] reductase (n-C8:0), EC 1.1.1.100
   3-Oxooctanoyl-[acyl-carrier protein] + proton + Nicotinamide adenine dinucleotide phosphate - reduced <-> (R)-3-Hydroxyoctanoyl-[acyl-carrier protein] + Nicotinamide adenine dinucleotide phosphate  (cytosol)
   Genes: EC2866550_RS01020 or EC2866550_RS17350

106. 3-hydroxyacyl-[acyl-carrier-protein] dehydratase (n-C8:0), EC 4.2.1.59
   (R)-3-Hydroxyoctanoyl-[acyl-carrier protein] -> Water + trans-Oct-2-enoyl-[acyl-carrier protein]  (cytosol)

107. enoyl-[acyl-carrier-protein] reductase (NADH) (n-C8:0), EC 1.3.1.9
   proton + Nicotinamide adenine dinucleotide - reduced + trans-Oct-2-enoyl-[acyl-carrier protein] -> Nicotinamide adenine dinucleotide + Octanoyl-ACP (n-C8:0ACP)  (cytosol)
   Genes: EC2866550_RS16360

108. 3-oxoacyl-[acyl-carrier-protein] synthase (n-C10:0), EC 2.3.1.41
   proton + Malonyl-[acyl-carrier protein] + Octanoyl-ACP (n-C8:0ACP) -> 3-Oxodecanoyl-[acyl-carrier protein] + acyl carrier protein + Carbon dioxide  (cytosol)
   Genes: (EC2866550_RS17340 and EC2866550_RS17360) or EC2866550_RS10585

109. 3-oxoacyl-[acyl-carrier-protein] reductase (n-C10:0), EC 1.1.1.100
   3-Oxodecanoyl-[acyl-carrier protein] + proton + Nicotinamide adenine dinucleotide phosphate - reduced <-> (R)-3-Hydroxydecanoyl-[acyl-carrier protein] + Nicotinamide adenine dinucleotide phosphate  (cytosol)
   Genes: EC2866550_RS01020 or EC2866550_RS17350

110. 3-hydroxyacyl-[acyl-carrier-protein] dehydratase (n-C10:0), EC 4.2.1.59
   (R)-3-Hydroxydecanoyl-[acyl-carrier protein] -> Water + trans-Dec-2-enoyl-[acyl-carrier protein]  (cytosol)

111. enoyl-[acyl-carrier-protein] reductase (NADH) (n-C10:0), EC 1.3.1.9
   proton + Nicotinamide adenine dinucleotide - reduced + trans-Dec-2-enoyl-[acyl-carrier protein] -> Decanoyl-ACP (n-C10:0ACP) + Nicotinamide adenine dinucleotide  (cytosol)
   Genes: EC2866550_RS16360

112. 3-oxoacyl-[acyl-carrier-protein] synthase (n-C12:0), EC 2.3.1.41
   Decanoyl-ACP (n-C10:0ACP) + proton + Malonyl-[acyl-carrier protein] -> 3-Oxododecanoyl-[acyl-carrier protein] + acyl carrier protein + Carbon dioxide  (cytosol)
   Genes: (EC2866550_RS17340 and EC2866550_RS17360) or EC2866550_RS10585

113. 3-oxoacyl-[acyl-carrier-protein] reductase (n-C12:0), EC 1.1.1.100
   3-Oxododecanoyl-[acyl-carrier protein] + proton + Nicotinamide adenine dinucleotide phosphate - reduced <-> (R)-3-Hydroxydodecanoyl-[acyl-carrier protein] + Nicotinamide adenine dinucleotide phosphate  (cytosol)
   Genes: EC2866550_RS01020 or EC2866550_RS17350

114. 3-hydroxyacyl-[acyl-carrier-protein] dehydratase (n-C12:0), EC 4.2.1.59
   (R)-3-Hydroxydodecanoyl-[acyl-carrier protein] -> Water + trans-Dodec-2-enoyl-[acyl-carrier protein]  (cytosol)

115. enoyl-[acyl-carrier-protein] reductase (NADH) (n-C12:0), EC 1.3.1.9
   proton + Nicotinamide adenine dinucleotide - reduced + trans-Dodec-2-enoyl-[acyl-carrier protein] -> Dodecanoyl-ACP (n-C12:0ACP) + Nicotinamide adenine dinucleotide  (cytosol)
   Genes: EC2866550_RS16360

116. 3-oxoacyl-[acyl-carrier-protein] synthase (n-C14:0), EC 2.3.1.41
   Dodecanoyl-ACP (n-C12:0ACP) + proton + Malonyl-[acyl-carrier protein] -> 3-Oxotetradecanoyl-[acyl-carrier protein] + acyl carrier protein + Carbon dioxide  (cytosol)
   Genes: (EC2866550_RS17360 and EC2866550_RS17340) or EC2866550_RS10585

117. 3-oxoacyl-[acyl-carrier-protein] reductase (n-C14:0), EC 1.1.1.100
   3-Oxotetradecanoyl-[acyl-carrier protein] + proton + Nicotinamide adenine dinucleotide phosphate - reduced <-> (R)-3-Hydroxytetradecanoyl-[acyl-carrier protein] + Nicotinamide adenine dinucleotide phosphate  (cytosol)
   Genes: EC2866550_RS17350 or EC2866550_RS01020

118. 3-hydroxyacyl-[acyl-carrier-protein] dehydratase (n-C14:0), EC 4.2.1.59
   (R)-3-Hydroxytetradecanoyl-[acyl-carrier protein] -> Water + trans-Tetradec-2-enoyl-[acyl-carrier protein]  (cytosol)

119. enoyl-[acyl-carrier-protein] reductase (NADH) (n-C14:0), EC 1.3.1.9
   proton + Nicotinamide adenine dinucleotide - reduced + trans-Tetradec-2-enoyl-[acyl-carrier protein] -> Myristoyl-ACP (n-C14:0ACP) + Nicotinamide adenine dinucleotide  (cytosol)
   Genes: EC2866550_RS16360

120. 3-oxoacyl-[acyl-carrier-protein] synthase (n-C16:0), EC 2.3.1.41
   proton + Malonyl-[acyl-carrier protein] + Myristoyl-ACP (n-C14:0ACP) -> 3-Oxohexadecanoyl-[acyl-carrier protein] + acyl carrier protein + Carbon dioxide  (cytosol)
   Genes: (EC2866550_RS17360 and EC2866550_RS17340) or EC2866550_RS10585

121. 3-oxoacyl-[acyl-carrier-protein] reductase (n-C16:0), EC 1.1.1.100
   3-Oxohexadecanoyl-[acyl-carrier protein] + proton + Nicotinamide adenine dinucleotide phosphate - reduced <-> R-3-hydroxypalmitoyl-[acyl-carrier protein] + Nicotinamide adenine dinucleotide phosphate  (cytosol)
   Genes: EC2866550_RS01020 or EC2866550_RS17350

122. 3-hydroxyacyl-[acyl-carrier-protein] dehydratase (n-C16:0), EC 4.2.1.59
   R-3-hydroxypalmitoyl-[acyl-carrier protein] -> Water + trans-Hexadec-2-enoyl-[acyl-carrier protein]  (cytosol)

123. enoyl-[acyl-carrier-protein] reductase (NADH) (n-C16:0), EC 1.3.1.9
   proton + Nicotinamide adenine dinucleotide - reduced + trans-Hexadec-2-enoyl-[acyl-carrier protein] -> Nicotinamide adenine dinucleotide + Palmitoyl-ACP (n-C16:0ACP)  (cytosol)
   Genes: EC2866550_RS16360

124. 3-oxoacyl-[acyl-carrier-protein] synthase (n-C18:0), EC 2.3.1.41
   proton + Malonyl-[acyl-carrier protein] + Palmitoyl-ACP (n-C16:0ACP) -> 3-Oxooctadecanoyl-[acyl-carrier protein] + acyl carrier protein + Carbon dioxide  (cytosol)
   Genes: EC2866550_RS17340 and EC2866550_RS17360

125. 3-oxoacyl-[acyl-carrier-protein] reductase (n-C18:0), EC 1.1.1.100
   3-Oxooctadecanoyl-[acyl-carrier protein] + proton + Nicotinamide adenine dinucleotide phosphate - reduced <-> (R)-3-Hydroxyoctadecanoyl-[acyl-carrier protein] + Nicotinamide adenine dinucleotide phosphate  (cytosol)
   Genes: EC2866550_RS17350 or EC2866550_RS01020

126. 3-hydroxyacyl-[acyl-carrier-protein] dehydratase (n-C18:0), EC 4.2.1.59
   (R)-3-Hydroxyoctadecanoyl-[acyl-carrier protein] -> Water + trans-octadec-2-enoyl-[acyl-carrier protein]  (cytosol)

127. enoyl-[acyl-carrier-protein] reductase (NADH) (n-C18:0), EC 1.3.1.9
   proton + Nicotinamide adenine dinucleotide - reduced + trans-octadec-2-enoyl-[acyl-carrier protein] -> Nicotinamide adenine dinucleotide + Octadecanoyl-ACP (n-C18:0ACP)  (cytosol)
   Genes: EC2866550_RS16360

128. Palmitoyl Coenzyme A Hydrolase
   docosanoylcoa + Water <-> Coenzyme A + Behenic acid + proton  (cytosol)
   Genes: EC2866550_RS11440 or EC2866550_RS21260 or WP_001387273.1

129. Palmitoyl Coenzyme A Hydrolase, EC 3.1.2.2
   Water + tetracosanoyl-CoA (n-C24:0CoA) <-> Coenzyme A + proton + lignocerate  (cytosol)
   Genes: EC2866550_RS21260 or EC2866550_RS11440 or WP_001387273.1

130. RE3237
   Water + nervonyl coenzyme A <-> Coenzyme A + proton + nervonate  (cytosol)
   Genes: WP_001387273.1 or EC2866550_RS21260 or EC2866550_RS11440

131. RE3238
   11-cis-eicosenoyl-CoA + Water <-> Eicosenoic acid + Coenzyme A + proton  (cytosol)
   Genes: EC2866550_RS21260 or EC2866550_RS11440 or WP_001387273.1

132. RE3239
   cis-13-docosenoyl-CoA + Water <-> Coenzyme A + docosenoic acid (C22:1) + proton  (cytosol)
   Genes: EC2866550_RS21260 or EC2866550_RS11440 or WP_001387273.1